AGORA2 Veillonella parvula Te3 DSM 2008: Fatty acid synthesis
Organism: Veillonella parvula Te3 DSM 2008
106 reactions and 5 genes.

- 10-methyl-undecanoyl-ACP + proton + Malonyl-[acyl-carrier protein] -> 12-methyl-3-oxo-tridecanoyl-ACP + acyl carrier protein + Carbon dioxide in the cytosol. 10-methyl-undecanoyl-ACPmalonyl-[acyl-carrier-protein] C-acyltransferase (decarboxylating) (EC 2.3.1.41), encoded by 479436.15.peg.694 and 479436.15.peg.700.
- 12-methyl-3-oxo-tridecanoyl-ACP + proton + Nicotinamide adenine dinucleotide phosphate - reduced <-> 12-methyl-3-hydroxy-tridecanoyl-ACP + Nicotinamide adenine dinucleotide phosphate in the cytosol. 12-methyl-3-oxo-tridecanoyl-ACPNADP+ oxidoreductase (EC 1.1.1.100), encoded by 479436.15.peg.697.
- 12-methyl-3-hydroxy-tridecanoyl-ACP -> 12-methyl-trans-tridec-2-enoyl-ACP + Water in the cytosol. 12-methyl-3-hydroxy-tridecanoyl-ACP hydro-lyase (EC 4.2.1.59), encoded by 479436.15.peg.531.
- 12-methyl-tridecanoyl-ACP + proton + Malonyl-[acyl-carrier protein] -> 14-methyl-3-oxo-pentadecanoyl-ACP + acyl carrier protein + Carbon dioxide in the cytosol. 12-methyl-tridecanoyl-ACPmalonyl-[acyl-carrier-protein] C-acyltransferase (decarboxylating) (EC 2.3.1.41), encoded by 479436.15.peg.694 and 479436.15.peg.700.
- 14-methyl-3-oxo-pentadecanoyl-ACP + proton + Nicotinamide adenine dinucleotide phosphate - reduced <-> 14-methyl-3-hydroxy-pentadecanoyl-ACP + Nicotinamide adenine dinucleotide phosphate in the cytosol. 14-methyl-3-oxo-pentadecanoyl-ACPNADP+ oxidoreductase (EC 1.1.1.100), encoded by 479436.15.peg.697.
- 14-methyl-3-hydroxy-pentadecanoyl-ACP -> 14-methyl-trans-pentadec-2-enoyl-ACP + Water in the cytosol. 14-methyl-3-hydroxy-pentadecanoyl-ACP hydro-lyase (EC 4.2.1.59), encoded by 479436.15.peg.531.
- proton + Malonyl-[acyl-carrier protein] + Myristoyl-ACP (n-C14:0ACP) -> 3-Oxohexadecanoyl-[acyl-carrier protein] + acyl carrier protein + Carbon dioxide in the cytosol. 3-oxoacyl-[acyl-carrier-protein] synthase (n-C16:0) (EC 2.3.1.41), encoded by 479436.15.peg.694 and 479436.15.peg.700.
- 3-Oxohexadecanoyl-[acyl-carrier protein] + proton + Nicotinamide adenine dinucleotide phosphate - reduced <-> R-3-hydroxypalmitoyl-[acyl-carrier protein] + Nicotinamide adenine dinucleotide phosphate in the cytosol. 3-oxoacyl-[acyl-carrier-protein] reductase (n-C16:0) (EC 1.1.1.100), encoded by 479436.15.peg.697.
- R-3-hydroxypalmitoyl-[acyl-carrier protein] -> Water + trans-Hexadec-2-enoyl-[acyl-carrier protein] in the cytosol. 3-hydroxyacyl-[acyl-carrier-protein] dehydratase (n-C16:0) (EC 4.2.1.59), encoded by 479436.15.peg.531.
- proton + Malonyl-[acyl-carrier protein] + Palmitoyl-ACP (n-C16:0ACP) -> 3-Oxooctadecanoyl-[acyl-carrier protein] + acyl carrier protein + Carbon dioxide in the cytosol. 3-oxoacyl-[acyl-carrier-protein] synthase (n-C18:0) (EC 2.3.1.41), encoded by 479436.15.peg.694 and 479436.15.peg.700.
- 3-Oxooctadecanoyl-[acyl-carrier protein] + proton + Nicotinamide adenine dinucleotide phosphate - reduced <-> (R)-3-Hydroxyoctadecanoyl-[acyl-carrier protein] + Nicotinamide adenine dinucleotide phosphate in the cytosol. 3-oxoacyl-[acyl-carrier-protein] reductase (n-C18:0) (EC 1.1.1.100), encoded by 479436.15.peg.697.
- (R)-3-Hydroxyoctadecanoyl-[acyl-carrier protein] -> Water + trans-octadec-2-enoyl-[acyl-carrier protein] in the cytosol. 3-hydroxyacyl-[acyl-carrier-protein] dehydratase (n-C18:0) (EC 4.2.1.59), encoded by 479436.15.peg.531.
- 2-methylpropionyl-ACP,isobutyryl-ACP + proton + Malonyl-[acyl-carrier protein] -> 4-methyl-3-oxo-pentanoyl-ACP + acyl carrier protein + Carbon dioxide in the cytosol. 2-methylpropionyl-ACPmalonyl-[acyl-carrier-protein] C-acyltransferase (decarboxylating) (EC 2.3.1.41), encoded by 479436.15.peg.694 and 479436.15.peg.700.
- 4-methyl-3-oxo-pentanoyl-ACP + proton + Nicotinamide adenine dinucleotide phosphate - reduced <-> 4-methyl-3-hydroxy-pentanoyl-ACP + Nicotinamide adenine dinucleotide phosphate in the cytosol. 4-methyl-3-oxo-pentanoyl-ACPNADP+ oxidoreductase (EC 1.1.1.100), encoded by 479436.15.peg.697.
- 4-methyl-3-hydroxy-pentanoyl-ACP -> 4-methyl-trans-pent-2-enoyl-ACP + Water in the cytosol. 4-methyl-3-hydroxy-pentanoyl-ACP hydro-lyase (EC 4.2.1.59), encoded by 479436.15.peg.531.
- 3-methylbutanoyl-ACP,isovaleryl-ACP + proton + Malonyl-[acyl-carrier protein] -> 5-methyl-3-oxo-hexanoyl-ACP + acyl carrier protein + Carbon dioxide in the cytosol. 3-methylbutanoyl-ACPmalonyl-[acyl-carrier-protein] C-acyltransferase (decarboxylating) (EC 2.3.1.41), encoded by 479436.15.peg.694 and 479436.15.peg.700.
- 5-methyl-3-oxo-hexanoyl-ACP + proton + Nicotinamide adenine dinucleotide phosphate - reduced <-> 5-methyl-3-hydroxy-hexanoyl-ACP + Nicotinamide adenine dinucleotide phosphate in the cytosol. 5-methyl-3-oxo-hexanoyl-ACPNADP+ oxidoreductase (EC 1.1.1.100), encoded by 479436.15.peg.697.
- 5-methyl-3-hydroxy-hexanoyl-ACP -> 5-methyl-trans-hex-2-enoyl-ACP + Water in the cytosol. 5-methyl-3-hydroxy-hexanoyl-ACP hydro-lyase (EC 4.2.1.59), encoded by 479436.15.peg.531.
- 5-methyl-trans-hex-2-enoyl-ACP + proton + Nicotinamide adenine dinucleotide phosphate - reduced -> 5-methyl-hexanoyl-ACP + Nicotinamide adenine dinucleotide phosphate in the cytosol. 5mthex2eACP[c][e]:nad[c]P+ oxidoreductase (A-specific) (EC 1.3.1.10), no gene assigned.
- 5-methyl-hexanoyl-ACP + proton + Malonyl-[acyl-carrier protein] -> 7-methyl-3-oxo-octanoyl-ACP + acyl carrier protein + Carbon dioxide in the cytosol. 5-methyl-hexanoyl-ACPmalonyl-[acyl-carrier-protein] C-acyltransferase (decarboxylating) (EC 2.3.1.41), encoded by 479436.15.peg.694 and 479436.15.peg.700.
- 7-methyl-3-oxo-octanoyl-ACP + proton + Nicotinamide adenine dinucleotide phosphate - reduced <-> 7-methyl-3-hydroxy-octanoyl-ACP + Nicotinamide adenine dinucleotide phosphate in the cytosol. 7-methyl-3-oxo-octanoyl-ACPNADP+ oxidoreductase (EC 1.1.1.100), encoded by 479436.15.peg.697.
- 7-methyl-3-hydroxy-octanoyl-ACP -> 7-methyl-trans-oct-2-enoyl-ACP + Water in the cytosol. 7-methyl-3-hydroxy-octanoyl-ACP hydro-lyase (EC 4.2.1.59), encoded by 479436.15.peg.531.
- 7-methyl-trans-oct-2-enoyl-ACP + proton + Nicotinamide adenine dinucleotide phosphate - reduced -> 7-methyl-octanoyl-ACP + Nicotinamide adenine dinucleotide phosphate in the cytosol. 7mtoct2eACP[c][e]:nad[c]P+ oxidoreductase (A-specific) (EC 1.3.1.10), no gene assigned.
- 7-methyl-octanoyl-ACP + proton + Malonyl-[acyl-carrier protein] -> 9-methyl-3-oxo-decanoyl-ACP + acyl carrier protein + Carbon dioxide in the cytosol. 7-methyl-octanoyl-ACPmalonyl-[acyl-carrier-protein] C-acyltransferase (decarboxylating) (EC 2.3.1.41), encoded by 479436.15.peg.694 and 479436.15.peg.700.
- 9-methyl-3-oxo-decanoyl-ACP + proton + Nicotinamide adenine dinucleotide phosphate - reduced <-> 9-methyl-3-hydroxy-decanoyl-ACP + Nicotinamide adenine dinucleotide phosphate in the cytosol. 9-methyl-3-oxo-decanoyl-ACPNADP+ oxidoreductase (EC 1.1.1.100), encoded by 479436.15.peg.697.
- 9-methyl-3-hydroxy-decanoyl-ACP -> 9-methyl-trans-dec-2-enoyl-ACP + Water in the cytosol. 9-methyl-3-hydroxy-decanoyl-ACP hydro-lyase (EC 4.2.1.59), encoded by 479436.15.peg.531.
- 9-methyl-trans-dec-2-enoyl-ACP + proton + Nicotinamide adenine dinucleotide - reduced -> 9-methyl-decanoyl-ACP + Nicotinamide adenine dinucleotide in the cytosol. 9-methyl-trans-dec-2-enoyl-ACPNAD+ oxidoreductase (A-specific) (EC 1.3.1.9), no gene assigned.
- 9-methyl-decanoyl-ACP + proton + Malonyl-[acyl-carrier protein] -> 11-methyl-3-oxo-dodecanoyl-ACP + acyl carrier protein + Carbon dioxide in the cytosol. 9-methyl-decanoyl-ACPmalonyl-[acyl-carrier-protein] C-acyltransferase (decarboxylating) (EC 2.3.1.41), encoded by 479436.15.peg.694 and 479436.15.peg.700.
- 11-methyl-3-oxo-dodecanoyl-ACP + proton + Nicotinamide adenine dinucleotide phosphate - reduced <-> 11-methyl-3-hydroxy-dodecanoyl-ACP + Nicotinamide adenine dinucleotide phosphate in the cytosol. 11-methyl-3-oxo-dodecanoyl-ACPNADP+ oxidoreductase (EC 1.1.1.100), encoded by 479436.15.peg.697.
- 11-methyl-3-hydroxy-dodecanoyl-ACP -> 11-methyl-trans-dodec-2-enoyl-ACP + Water in the cytosol. 11-methyl-3-hydroxy-dodecanoyl-ACP hydro-lyase (EC 4.2.1.59), encoded by 479436.15.peg.531.
- 11-methyl-trans-dodec-2-enoyl-ACP + proton + Nicotinamide adenine dinucleotide phosphate - reduced -> 11-methyl-dodecanoyl-ACP + Nicotinamide adenine dinucleotide phosphate in the cytosol. 11mtddec2eACP[c][e]:nad[c]P+ oxidoreductase (A-specific) (EC 1.3.1.10), no gene assigned.
- 11-methyl-dodecanoyl-ACP + proton + Malonyl-[acyl-carrier protein] -> 13-methyl-3-oxo-tetra-decanoyl-ACP + acyl carrier protein + Carbon dioxide in the cytosol. 11-methyl-dodecanoyl-ACPmalonyl-[acyl-carrier-protein] C-acyltransferase (decarboxylating) (EC 2.3.1.41), encoded by 479436.15.peg.694 and 479436.15.peg.700.
- 13-methyl-3-oxo-tetra-decanoyl-ACP + proton + Nicotinamide adenine dinucleotide phosphate - reduced <-> 13-methyl-3-hydroxy-tetra-decanoyl-ACP + Nicotinamide adenine dinucleotide phosphate in the cytosol. 13-methyl-3-oxo-tetra-decanoyl-ACPNADP+ oxidoreductase (EC 1.1.1.100), encoded by 479436.15.peg.697.
- 13-methyl-3-hydroxy-tetra-decanoyl-ACP -> 13-methyl-trans-tetra-dec-2-enoyl-ACP + Water in the cytosol. 13-methyl-3-hydroxy-tetra-decanoyl-ACP hydro-lyase (EC 4.2.1.59), encoded by 479436.15.peg.531.
- 13-methyl-trans-tetra-dec-2-enoyl-ACP + proton + Nicotinamide adenine dinucleotide phosphate - reduced -> 13-methyl-tetra-decanoyl-ACP + Nicotinamide adenine dinucleotide phosphate in the cytosol. 13mtmrs2eACP[c][e]:nad[c]P+ oxidoreductase (A-specific) (EC 1.3.1.10), no gene assigned.
- 13-methyl-tetra-decanoyl-ACP + proton + Malonyl-[acyl-carrier protein] -> 15-methyl-3-oxo-hexa-decanoyl-ACP + acyl carrier protein + Carbon dioxide in the cytosol. 13-methyl-tetra-decanoyl-ACPmalonyl-[acyl-carrier-protein] C-acyltransferase (decarboxylating) (EC 2.3.1.41), encoded by 479436.15.peg.694 and 479436.15.peg.700.
- 15-methyl-3-oxo-hexa-decanoyl-ACP + proton + Nicotinamide adenine dinucleotide phosphate - reduced <-> 15-methyl-3-hydroxy-hexa-decanoyl-ACP + Nicotinamide adenine dinucleotide phosphate in the cytosol. 15-methyl-3-oxo-hexa-decanoyl-ACPNADP+ oxidoreductase (EC 1.1.1.100), encoded by 479436.15.peg.697.
- 15-methyl-3-hydroxy-hexa-decanoyl-ACP -> 15-methyl-trans-hexa-dec-2-enoyl-ACP + Water in the cytosol. 15-methyl-3-hydroxy-hexa-decanoyl-ACP hydro-lyase (EC 4.2.1.59), encoded by 479436.15.peg.531.
- 15-methyl-trans-hexa-dec-2-enoyl-ACP + proton + Nicotinamide adenine dinucleotide phosphate - reduced -> 15-methyl-hexa-decanoyl-ACP + Nicotinamide adenine dinucleotide phosphate in the cytosol. 15mtpalm2eACP[c][e]:nad[c]P+ oxidoreductase (A-specific) (EC 1.3.1.10), no gene assigned.
- 2-methylbutanoyl-ACP,2-methylbutyryl-ACP + proton + Malonyl-[acyl-carrier protein] -> 4-methyl-3-oxo-hexanoyl-ACP + acyl carrier protein + Carbon dioxide in the cytosol. 4-methyl-3-oxo-hexanoyl-ACPmalonyl-[acyl-carrier-protein] C-acyltransferase (decarboxylating) (EC 2.3.1.41), encoded by 479436.15.peg.694 and 479436.15.peg.700.
- 4-methyl-3-oxo-hexanoyl-ACP + proton + Nicotinamide adenine dinucleotide phosphate - reduced <-> 4-methyl-3-hydroxy-hexanoyl-ACP + Nicotinamide adenine dinucleotide phosphate in the cytosol. 4-methyl-3-oxo-hexanoyl-ACPNADP+ oxidoreductase (EC 1.1.1.100), encoded by 479436.15.peg.697.
- 4-methyl-3-hydroxy-hexanoyl-ACP -> 4-methyl-trans-hex-2-enoyl-ACP + Water in the cytosol. 4-methyl-3-hydroxy-hexanoyl-ACP hydro-lyase (EC 4.2.1.59), encoded by 479436.15.peg.531.
- 4-methyl-trans-hex-2-enoyl-ACP + proton + Nicotinamide adenine dinucleotide - reduced -> 4-methyl-hexanoyl-ACP + Nicotinamide adenine dinucleotide in the cytosol. 4-methyl-trans-hex-2-enoyl-ACPNAD+ oxidoreductase (A-specific) (EC 1.3.1.9), no gene assigned.
- 4-methyl-hexanoyl-ACP + proton + Malonyl-[acyl-carrier protein] -> 6-methyl-3-oxo-octanoyl-ACP + acyl carrier protein + Carbon dioxide in the cytosol. 4-methyl-hexanoyl-ACPmalonyl-[acyl-carrier-protein] C-acyltransferase (decarboxylating) (EC 2.3.1.41), encoded by 479436.15.peg.694 and 479436.15.peg.700.
- 6-methyl-3-oxo-octanoyl-ACP + proton + Nicotinamide adenine dinucleotide phosphate - reduced <-> 6-methyl-3-hydroxy-octanoyl-ACP + Nicotinamide adenine dinucleotide phosphate in the cytosol. 6-methyl-3-oxo-octanoyl-ACPNADP+ oxidoreductase (EC 1.1.1.100), encoded by 479436.15.peg.697.
- 6-methyl-3-hydroxy-octanoyl-ACP -> 6-methyl-trans-oct-2-enoyl-ACP + Water in the cytosol. 6-methyl-3-hydroxy-octanoyl-ACP hydro-lyase (EC 4.2.1.59), encoded by 479436.15.peg.531.
- 6-methyl-trans-oct-2-enoyl-ACP + proton + Nicotinamide adenine dinucleotide - reduced -> 6-methyl-octanoyl-ACP + Nicotinamide adenine dinucleotide in the cytosol. 6-methyl-trans-oct-2-enoyl-ACPNAD+ oxidoreductase (A-specific) (EC 1.3.1.9), no gene assigned.
- 6-methyl-octanoyl-ACP + proton + Malonyl-[acyl-carrier protein] -> 8-methyl-3-oxo-decanoyl-ACP + acyl carrier protein + Carbon dioxide in the cytosol. 6-methyl-octanoyl-ACPmalonyl-[acyl-carrier-protein] C-acyltransferase (decarboxylating) (EC 2.3.1.41), encoded by 479436.15.peg.694 and 479436.15.peg.700.
- 8-methyl-3-oxo-decanoyl-ACP + proton + Nicotinamide adenine dinucleotide phosphate - reduced <-> 8-methyl-3-hydroxy-decanoyl-ACP + Nicotinamide adenine dinucleotide phosphate in the cytosol. 8-methyl-3-oxo-decanoyl-ACPNADP+ oxidoreductase (EC 1.1.1.100), encoded by 479436.15.peg.697.
- 8-methyl-3-hydroxy-decanoyl-ACP -> 8-methyl-trans-dec-2-enoyl-ACP + Water in the cytosol. 8-methyl-3-hydroxy-decanoyl-ACP hydro-lyase (EC 4.2.1.59), encoded by 479436.15.peg.531.
- 8-methyl-trans-dec-2-enoyl-ACP + proton + Nicotinamide adenine dinucleotide phosphate - reduced -> 8-methyl-decanoyl-ACP + Nicotinamide adenine dinucleotide phosphate in the cytosol. 8mtdec2eACP[c][e]:nad[c]P+ oxidoreductase (A-specific) (EC 1.3.1.10), no gene assigned.
- 8-methyl-decanoyl-ACP + proton + Malonyl-[acyl-carrier protein] -> 10-methyl-3-oxo-dodecanoyl-ACP + acyl carrier protein + Carbon dioxide in the cytosol. 8-methyl-decanoyl-ACPmalonyl-[acyl-carrier-protein] C-acyltransferase (decarboxylating) (EC 2.3.1.41), encoded by 479436.15.peg.694 and 479436.15.peg.700.
- 10-methyl-3-oxo-dodecanoyl-ACP + proton + Nicotinamide adenine dinucleotide phosphate - reduced <-> 10-methyl-3-hydroxy-dodecanoyl-ACP + Nicotinamide adenine dinucleotide phosphate in the cytosol. 10-methyl-3-oxo-dodecanoyl-ACPNADP+ oxidoreductase (EC 1.1.1.100), encoded by 479436.15.peg.697.
- 10-methyl-3-hydroxy-dodecanoyl-ACP -> 10-methyl-trans-dodec-2-enoyl-ACP + Water in the cytosol. 10-methyl-3-hydroxy-dodecanoyl-ACP hydro-lyase (EC 4.2.1.59), encoded by 479436.15.peg.531.
- 10-methyl-trans-dodec-2-enoyl-ACP + proton + Nicotinamide adenine dinucleotide - reduced -> 10-methyl-dodecanoyl-ACP + Nicotinamide adenine dinucleotide in the cytosol. 10-methyl-trans-dodec-2-enoyl-ACPNAD+ oxidoreductase (A-specific) (EC 1.3.1.9), no gene assigned.
- 10-methyl-dodecanoyl-ACP + proton + Malonyl-[acyl-carrier protein] -> 12-methyl-3-oxo-tetra-decanoyl-ACP + acyl carrier protein + Carbon dioxide in the cytosol. 10-methyl-dodecanoyl-ACPmalonyl-[acyl-carrier-protein] C-acyltransferase (decarboxylating) (EC 2.3.1.41), encoded by 479436.15.peg.694 and 479436.15.peg.700.
- 12-methyl-3-oxo-tetra-decanoyl-ACP + proton + Nicotinamide adenine dinucleotide phosphate - reduced <-> 12-methyl-3-hydroxy-tetra-decanoyl-ACP + Nicotinamide adenine dinucleotide phosphate in the cytosol. 12-methyl-3-oxo-tetra-decanoyl-ACPNADP+ oxidoreductase (EC 1.1.1.100), encoded by 479436.15.peg.697.
- 12-methyl-3-hydroxy-tetra-decanoyl-ACP -> 12-methyl-trans-tetra-dec-2-enoyl-ACP + Water in the cytosol. 12-methyl-3-hydroxy-tetra-decanoyl-ACP hydro-lyase (EC 4.2.1.59), encoded by 479436.15.peg.531.
- 12-methyl-trans-tetra-dec-2-enoyl-ACP + proton + Nicotinamide adenine dinucleotide - reduced -> 12-methyl-tetra-decanoyl-ACP + Nicotinamide adenine dinucleotide in the cytosol. 12-methyl-trans-tetra-dec-2-enoyl-ACPNAD+ oxidoreductase (A-specific) (EC 1.3.1.9), no gene assigned.
- 12-methyl-tetra-decanoyl-ACP + proton + Malonyl-[acyl-carrier protein] -> 14-methyl-3-oxo-hexa-decanoyl-ACP + acyl carrier protein + Carbon dioxide in the cytosol. 12-methyl-tetra-decanoyl-ACPmalonyl-[acyl-carrier-protein] C-acyltransferase (decarboxylating) (EC 2.3.1.41), encoded by 479436.15.peg.694 and 479436.15.peg.700.
- 14-methyl-3-oxo-hexa-decanoyl-ACP + proton + Nicotinamide adenine dinucleotide phosphate - reduced <-> 14-methyl-3-hydroxy-hexa-decanoyl-ACP + Nicotinamide adenine dinucleotide phosphate in the cytosol. 14-methyl-3-oxo-hexa-decanoyl-ACPNADP+ oxidoreductase (EC 1.1.1.100), encoded by 479436.15.peg.697.
- 14-methyl-3-hydroxy-hexa-decanoyl-ACP -> 14-methyl-trans-hexa-dec-2-enoyl-ACP + Water in the cytosol. 14-methyl-3-hydroxy-hexa-decanoyl-ACP hydro-lyase (EC 4.2.1.59), encoded by 479436.15.peg.531.
- 14-methyl-trans-hexa-dec-2-enoyl-ACP + proton + Nicotinamide adenine dinucleotide phosphate - reduced -> 14-methyl-hexa-decanoyl-ACP + Nicotinamide adenine dinucleotide phosphate in the cytosol. 14mtpalm2eACP[c][e]:nad[c]P+ oxidoreductase (A-specific) (EC 1.3.1.10), no gene assigned.
- 4-methyl-pentanoyl-ACP + proton + Malonyl-[acyl-carrier protein] -> 6-methyl-3-oxo-heptanoyl-ACP + acyl carrier protein + Carbon dioxide in the cytosol. 4-methyl-pentanoyl-ACPmalonyl-[acyl-carrier-protein] C-acyltransferase (decarboxylating) (EC 2.3.1.41), encoded by 479436.15.peg.694 and 479436.15.peg.700.
- 6-methyl-3-oxo-heptanoyl-ACP + proton + Nicotinamide adenine dinucleotide phosphate - reduced <-> 6-methyl-3-hydroxy-heptanoyl-ACP + Nicotinamide adenine dinucleotide phosphate in the cytosol. 6-methyl-3-oxo-heptanoyl-ACPNADP+ oxidoreductase (EC 1.1.1.100), encoded by 479436.15.peg.697.
- 6-methyl-3-hydroxy-heptanoyl-ACP -> 6-methyl-trans-hept-2-enoyl-ACP + Water in the cytosol. 6-methyl-3-hydroxy-heptanoyl-ACP hydro-lyase (EC 4.2.1.59), encoded by 479436.15.peg.531.
- 6-methyl-heptanoyl-ACP + proton + Malonyl-[acyl-carrier protein] -> 8-methyl-3-oxo-nonanoyl-ACP + acyl carrier protein + Carbon dioxide in the cytosol. 6-methyl-heptanoyl-ACPmalonyl-[acyl-carrier-protein] C-acyltransferase (decarboxylating) (EC 2.3.1.41), encoded by 479436.15.peg.694 and 479436.15.peg.700.
- 8-methyl-3-oxo-nonanoyl-ACP + proton + Nicotinamide adenine dinucleotide phosphate - reduced <-> 8-methyl-3-hydroxy-nonanoyl-ACP + Nicotinamide adenine dinucleotide phosphate in the cytosol. 8-methyl-3-oxo-nonanoyl-ACPNADP+ oxidoreductase (EC 1.1.1.100), encoded by 479436.15.peg.697.
- 8-methyl-3-hydroxy-nonanoyl-ACP -> 8-methyl-trans-non-2-enoyl-ACP + Water in the cytosol. 8-methyl-3-hydroxy-nonanoyl-ACP hydro-lyase (EC 4.2.1.59), encoded by 479436.15.peg.531.
- 8-methyl-nonanoyl-ACP + proton + Malonyl-[acyl-carrier protein] -> 10-methyl-3-oxo-undecanoyl-ACP + acyl carrier protein + Carbon dioxide in the cytosol. 8-methyl-nonanoyl-ACPmalonyl-[acyl-carrier-protein] C-acyltransferase (decarboxylating) (EC 2.3.1.41), encoded by 479436.15.peg.694 and 479436.15.peg.700.
- 10-methyl-3-oxo-undecanoyl-ACP + proton + Nicotinamide adenine dinucleotide phosphate - reduced <-> 10-methyl-3-hydroxy-undecanoyl-ACP + Nicotinamide adenine dinucleotide phosphate in the cytosol. 10-methyl-3-oxo-undecanoyl-ACPNADP+ oxidoreductase (EC 1.1.1.100), encoded by 479436.15.peg.697.
- 10-methyl-3-hydroxy-undecanoyl-ACP -> 10-methyl-trans-undec-2-enoyl-ACP + Water in the cytosol. 10-methyl-3-hydroxy-undecanoyl-ACP hydro-lyase (EC 4.2.1.59), encoded by 479436.15.peg.531.
- ATP + Coenzyme A + tetradecanoate (n-C14:0) <-> AMP + Diphosphate + Tetradecanoyl-CoA (n-C14:0CoA) in the cytosol. fatty-acid--CoA ligase (tetradecanoate), encoded by 479436.15.peg.649.
- ATP + Coenzyme A + Hexadecanoate (n-C16:0) -> AMP + Palmitoyl-CoA (n-C16:0CoA) + Diphosphate in the cytosol. C160 Fatty Acid Activation (EC 6.2.1.3), encoded by 479436.15.peg.649.
- ATP + Coenzyme A + Hexadecenoate (n-C16:1) <-> AMP + Hexadecenoyl-CoA (n-C16:1CoA) + Diphosphate in the cytosol. Fatty-Acid- Coenzyme A Ligase (Hexadecenoate), encoded by 479436.15.peg.649.
- ATP + Coenzyme A + octadecanoate (n-C18:0) -> AMP + Diphosphate + Stearoyl-CoA (n-C18:0CoA) in the cytosol. C180 Fatty Acid Activation (EC 6.2.1.3), encoded by 479436.15.peg.649.
- ATP + Coenzyme A + octadecenoate (n-C18:1) -> AMP + Octadecenoyl-CoA (n-C18:1CoA) + Diphosphate in the cytosol. C181 Fatty Acid Activation (EC 6.2.1.3), encoded by 479436.15.peg.649.
- ATP + Coenzyme A + Fatty acid (Anteiso-C15:0) <-> fa4coa,Anteiso-C15:0 CoA Anteisopentadecanoyl-CoA + AMP + Diphosphate in the cytosol. fatty-acid--CoA ligase (ANTEISO15) (EC 6.2.1.3), encoded by 479436.15.peg.649.
- ATP + Coenzyme A + Fatty acid (Anteiso-C17:0) <-> fa12coa,Anteiso-C17:0 CoA Anteisoheptadecanoyl-CoA + AMP + Diphosphate in the cytosol. fatty-acid--CoA ligase (ANTEISO17) (EC 6.2.1.3), encoded by 479436.15.peg.649.
- ATP + Coenzyme A + Fatty acid (Iso-C14:0) <-> AMP + fa1coa,Iso-C14:0 CoA Isotetradecanoyl-CoA + Diphosphate in the cytosol. fatty-acid--CoA ligase (ISO14) (EC 6.2.1.3), encoded by 479436.15.peg.649.
- ATP + Coenzyme A + Fatty acid (Iso-C15:0) <-> AMP + fa3coa,Iso-C15:0 CoA Isopentadecanoyl-CoA + Diphosphate in the cytosol. fatty-acid--CoA ligase (ISO15) (EC 6.2.1.3), encoded by 479436.15.peg.649.
- ATP + Coenzyme A + Fatty acid (iso-C16:0) <-> AMP + fa6coa,Iso-C16:0 CoA Isohexadecanoyl-CoA + Diphosphate in the cytosol. fatty-acid--CoA ligase (ISO16) (EC 6.2.1.3), encoded by 479436.15.peg.649.
- ATP + Coenzyme A + Fatty acid (Iso-C17:0) <-> AMP + fa11coa, Iso-C17:0 CoA Isoheptadecanoyl-CoA + Diphosphate in the cytosol. fatty-acid--CoA ligase (ISO17) (EC 6.2.1.3), encoded by 479436.15.peg.649.
- Acetyl-ACP + proton + Malonyl-[acyl-carrier protein] -> acyl carrier protein + Acetoacetyl-ACP + Carbon dioxide in the cytosol. beta-ketoacyl-ACP synthase (EC 2.3.1.41), encoded by 479436.15.peg.694 and 479436.15.peg.700.
- Acetoacetyl-ACP + proton + Nicotinamide adenine dinucleotide phosphate - reduced <-> (3R)-3-Hydroxyacyl-[acyl-carrier protein] + Nicotinamide adenine dinucleotide phosphate in the cytosol. 3-oxoacyl-[acyl-carrier-protein] reductase (n-C4:0) (EC 1.1.1.100), encoded by 479436.15.peg.697.
- (3R)-3-Hydroxyacyl-[acyl-carrier protein] -> But-2-enoyl-[acyl-carrier protein] + Water in the cytosol. 3-hydroxyacyl-[acyl-carrier-protein] dehydratase (n-C4:0) (EC 4.2.1.59), encoded by 479436.15.peg.531.
- But-2-enoyl-[acyl-carrier protein] + proton + Nicotinamide adenine dinucleotide - reduced -> Butyryl-ACP (n-C4:0ACP) + Nicotinamide adenine dinucleotide in the cytosol. enoyl-[acyl-carrier-protein] reductase (NADH) (n-C4:0) (EC 1.3.1.9), no gene assigned.
- Butyryl-ACP (n-C4:0ACP) + proton + Malonyl-[acyl-carrier protein] -> 3-Oxohexanoyl-[acyl-carrier protein] + acyl carrier protein + Carbon dioxide in the cytosol. 3-oxoacyl-[acyl-carrier-protein] synthase (n-C6:0) (EC 2.3.1.41), encoded by 479436.15.peg.694 and 479436.15.peg.700.
- 3-Oxohexanoyl-[acyl-carrier protein] + proton + Nicotinamide adenine dinucleotide phosphate - reduced <-> (R)-3-Hydroxyhexanoyl-[acyl-carrier protein] + Nicotinamide adenine dinucleotide phosphate in the cytosol. 3-oxoacyl-[acyl-carrier-protein] reductase (n-C6:0) (EC 1.1.1.100), encoded by 479436.15.peg.697.
- (R)-3-Hydroxyhexanoyl-[acyl-carrier protein] -> Water + trans-Hex-2-enoyl-[acyl-carrier protein] in the cytosol. 3-hydroxyacyl-[acyl-carrier-protein] dehydratase (n-C6:0) (EC 4.2.1.59), encoded by 479436.15.peg.531.
- proton + Nicotinamide adenine dinucleotide - reduced + trans-Hex-2-enoyl-[acyl-carrier protein] -> Hexanoyl-ACP (n-C6:0ACP) + Nicotinamide adenine dinucleotide in the cytosol. enoyl-[acyl-carrier-protein] reductase (NADH) (n-C6:0) (EC 1.3.1.9), no gene assigned.
- proton + Hexanoyl-ACP (n-C6:0ACP) + Malonyl-[acyl-carrier protein] -> 3-Oxooctanoyl-[acyl-carrier protein] + acyl carrier protein + Carbon dioxide in the cytosol. 3-oxoacyl-[acyl-carrier-protein] synthase (n-C8:0) (EC 2.3.1.41), encoded by 479436.15.peg.694 and 479436.15.peg.700.
- 3-Oxooctanoyl-[acyl-carrier protein] + proton + Nicotinamide adenine dinucleotide phosphate - reduced <-> (R)-3-Hydroxyoctanoyl-[acyl-carrier protein] + Nicotinamide adenine dinucleotide phosphate in the cytosol. 3-oxoacyl-[acyl-carrier-protein] reductase (n-C8:0) (EC 1.1.1.100), encoded by 479436.15.peg.697.
- (R)-3-Hydroxyoctanoyl-[acyl-carrier protein] -> Water + trans-Oct-2-enoyl-[acyl-carrier protein] in the cytosol. 3-hydroxyacyl-[acyl-carrier-protein] dehydratase (n-C8:0) (EC 4.2.1.59), encoded by 479436.15.peg.531.
- proton + Nicotinamide adenine dinucleotide - reduced + trans-Oct-2-enoyl-[acyl-carrier protein] -> Nicotinamide adenine dinucleotide + Octanoyl-ACP (n-C8:0ACP) in the cytosol. enoyl-[acyl-carrier-protein] reductase (NADH) (n-C8:0) (EC 1.3.1.9), no gene assigned.
- proton + Malonyl-[acyl-carrier protein] + Octanoyl-ACP (n-C8:0ACP) -> 3-Oxodecanoyl-[acyl-carrier protein] + acyl carrier protein + Carbon dioxide in the cytosol. 3-oxoacyl-[acyl-carrier-protein] synthase (n-C10:0) (EC 2.3.1.41), encoded by 479436.15.peg.694 and 479436.15.peg.700.
- 3-Oxodecanoyl-[acyl-carrier protein] + proton + Nicotinamide adenine dinucleotide phosphate - reduced <-> (R)-3-Hydroxydecanoyl-[acyl-carrier protein] + Nicotinamide adenine dinucleotide phosphate in the cytosol. 3-oxoacyl-[acyl-carrier-protein] reductase (n-C10:0) (EC 1.1.1.100), encoded by 479436.15.peg.697.
- (R)-3-Hydroxydecanoyl-[acyl-carrier protein] -> Water + trans-Dec-2-enoyl-[acyl-carrier protein] in the cytosol. 3-hydroxyacyl-[acyl-carrier-protein] dehydratase (n-C10:0) (EC 4.2.1.59), encoded by 479436.15.peg.531.
- proton + Nicotinamide adenine dinucleotide - reduced + trans-Dec-2-enoyl-[acyl-carrier protein] -> Decanoyl-ACP (n-C10:0ACP) + Nicotinamide adenine dinucleotide in the cytosol. enoyl-[acyl-carrier-protein] reductase (NADH) (n-C10:0) (EC 1.3.1.9), no gene assigned.
- Decanoyl-ACP (n-C10:0ACP) + proton + Malonyl-[acyl-carrier protein] -> 3-Oxododecanoyl-[acyl-carrier protein] + acyl carrier protein + Carbon dioxide in the cytosol. 3-oxoacyl-[acyl-carrier-protein] synthase (n-C12:0) (EC 2.3.1.41), encoded by 479436.15.peg.694 and 479436.15.peg.700.
- 3-Oxododecanoyl-[acyl-carrier protein] + proton + Nicotinamide adenine dinucleotide phosphate - reduced <-> (R)-3-Hydroxydodecanoyl-[acyl-carrier protein] + Nicotinamide adenine dinucleotide phosphate in the cytosol. 3-oxoacyl-[acyl-carrier-protein] reductase (n-C12:0) (EC 1.1.1.100), encoded by 479436.15.peg.697.
- (R)-3-Hydroxydodecanoyl-[acyl-carrier protein] -> Water + trans-Dodec-2-enoyl-[acyl-carrier protein] in the cytosol. 3-hydroxyacyl-[acyl-carrier-protein] dehydratase (n-C12:0) (EC 4.2.1.59), encoded by 479436.15.peg.531.
- proton + Nicotinamide adenine dinucleotide - reduced + trans-Dodec-2-enoyl-[acyl-carrier protein] -> Dodecanoyl-ACP (n-C12:0ACP) + Nicotinamide adenine dinucleotide in the cytosol. enoyl-[acyl-carrier-protein] reductase (NADH) (n-C12:0) (EC 1.3.1.9), no gene assigned.
- Dodecanoyl-ACP (n-C12:0ACP) + proton + Malonyl-[acyl-carrier protein] -> 3-Oxotetradecanoyl-[acyl-carrier protein] + acyl carrier protein + Carbon dioxide in the cytosol. 3-oxoacyl-[acyl-carrier-protein] synthase (n-C14:0) (EC 2.3.1.41), encoded by 479436.15.peg.694 and 479436.15.peg.700.
- 3-Oxotetradecanoyl-[acyl-carrier protein] + proton + Nicotinamide adenine dinucleotide phosphate - reduced <-> (R)-3-Hydroxytetradecanoyl-[acyl-carrier protein] + Nicotinamide adenine dinucleotide phosphate in the cytosol. 3-oxoacyl-[acyl-carrier-protein] reductase (n-C14:0) (EC 1.1.1.100), encoded by 479436.15.peg.697.
- (R)-3-Hydroxytetradecanoyl-[acyl-carrier protein] -> Water + trans-Tetradec-2-enoyl-[acyl-carrier protein] in the cytosol. 3-hydroxyacyl-[acyl-carrier-protein] dehydratase (n-C14:0) (EC 4.2.1.59), encoded by 479436.15.peg.531.